Drug metabolism in Homo sapiens (part 2 of 4)
Subsystem of blankName (saracardoso/Metabolic_Models), a genome-scale metabolic model of Homo sapiens. It holds 572 reactions and 55 genes.

reaction | equation | compartment | EC | gene rule | PMID
6HMSMVitr | 6'-beta-hydroxy-methyl-simvastatin-lactone form [cytosol] -> 6'-beta-hydroxy-methyl-simvastatin-lactone form [endoplasmic reticulum] | several | - | - | - Closed in the default model.
6OHFVSitr | 6-hydroxy-fluvastatin [cytosol] -> 6-hydroxy-fluvastatin [endoplasmic reticulum] | several | - | - | - Closed in the default model.
6OHFVSGLUitr | 6-hydroxy-fluvastatin-glucuronide [cytosol] -> 6-hydroxy-fluvastatin-glucuronide [endoplasmic reticulum] | several | - | - | - Closed in the default model.
AM1ACCSitr | AM1Ac (cyclosporine) [cytosol] -> AM1Ac (cyclosporine) [endoplasmic reticulum] | several | - | - | - Closed in the default model.
AM1CGLCitr | AM1c-glucuronide (cyclosporine) [cytosol] -> AM1c-glucuronide (cyclosporine) [endoplasmic reticulum] | several | - | - | - Closed in the default model.
CARIBUPGLU_Sitr | S-carboxy ibuprofen glucuronide [cytosol] -> S-carboxy ibuprofen glucuronide [endoplasmic reticulum] | several | - | - | - Closed in the default model.
CRVSM31itr | cerivastatin-M31 [cytosol] -> cerivastatin-M31 [endoplasmic reticulum] | several | - | - | - Closed in the default model.
DEOXFVSitx | deoxy-fluvastatin-dinor [cytosol] -> deoxy-fluvastatin-dinor [peroxisome] | several | - | - | - Closed in the default model.
DESFVSitr | N-desisopropyl-fluvastatin [cytosol] -> N-desisopropyl-fluvastatin [endoplasmic reticulum] | several | - | - | - Closed in the default model.
EPOXTACitr | 31-O-Desmethyl,19-Hydroxy,37, 39-Epoxy-tacrolimus [cytosol] -> 31-O-Desmethyl,19-Hydroxy,37, 39-Epoxy-tacrolimus [endoplasmic reticulum] | several | - | - | - Closed in the default model.
FVSTETitr | des-isopropyl-dihydro-fluvastatin-tetranor [cytosol] -> des-isopropyl-dihydro-fluvastatin-tetranor [endoplasmic reticulum] | several | - | - | - Closed in the default model.
glucuronidation of des-isopropyl-dihydro-fluvastatin-tetranor | UDP-glucuronate + des-isopropyl-dihydro-fluvastatin-tetranor -> H+ + UDP + des-isopropyl-dihydro-fluvastatin-tetranor-glucuronide | endoplasmic reticulum | - | - | 8104114 Closed in the default model.
FVSTETGLUitr | des-isopropyl-dihydro-fluvastatin-tetranor-glucuronide [cytosol] -> des-isopropyl-dihydro-fluvastatin-tetranor-glucuronide [endoplasmic reticulum] | several | - | - | - Closed in the default model.
GLC3MEACPitr | glucuronide-conjugate of 3-methoxy-acetaminophen [cytosol] -> glucuronide-conjugate of 3-methoxy-acetaminophen [endoplasmic reticulum] | several | - | - | - Closed in the default model.
GTACMPitr | glucuronide-thiomethyl-acetaminophen conjugate [cytosol] -> glucuronide-thiomethyl-acetaminophen conjugate [endoplasmic reticulum] | several | - | - | - Closed in the default model.
LSTN1GLUCitr | Losartan-N1-glucuronide [cytosol] -> Losartan-N1-glucuronide [endoplasmic reticulum] | several | - | - | - Closed in the default model.
LSTNM1itr | Losartan-M1 [cytosol] -> Losartan-M1 [endoplasmic reticulum] | several | - | - | - Closed in the default model.
LSTNM2itr | Losartan-M2 [cytosol] -> Losartan-M2 [endoplasmic reticulum] | several | - | - | - Closed in the default model.
LSTNM4itr | Losartan-M4 (glucuronide derivative) [cytosol] -> Losartan-M4 (glucuronide derivative) [endoplasmic reticulum] | several | - | - | - Closed in the default model.
LSTNM5itr | Losartan-M5 [cytosol] -> Losartan-M5 [endoplasmic reticulum] | several | - | - | - Closed in the default model.
NDERSVitr | N-desmethyl-rosuvastatin [cytosol] -> N-desmethyl-rosuvastatin [endoplasmic reticulum] | several | - | - | - Closed in the default model.
PTVSTM3itr | pitavastatin-M3 [cytosol] -> pitavastatin-M3 [endoplasmic reticulum] | several | - | - | - Closed in the default model.
RSVLACitr | rosuvastatin-5S-lactone [cytosol] -> rosuvastatin-5S-lactone [endoplasmic reticulum] | several | - | - | - Closed in the default model.
TMDM3itr | Torasemide-M3 [cytosol] -> Torasemide-M3 [endoplasmic reticulum] | several | - | - | - Closed in the default model.
TMDM5itr | Torasemide-M5 [cytosol] -> Torasemide-M5 [endoplasmic reticulum] | several | - | - | - Closed in the default model.
TSACMGLUCitr | thiomethyl-sulphoxide-acetaminophen-glucuronide [cytosol] -> thiomethyl-sulphoxide-acetaminophen-glucuronide [endoplasmic reticulum] | several | - | - | - Closed in the default model.
H2O2itr | H2O2 [endoplasmic reticulum] -> H2O2 [cytosol] | several | - | - | - Closed in the default model.
UDPRIBc | H2O + NAD+ + UDP-glucuronate -> CO2 + NADH + udp-ribose | cytosol | - | - | - Closed in the default model.
PAPSitr | PAPS [endoplasmic reticulum] -> PAPS [cytosol] | several | - | - | - Closed in the default model.
sulphation of acetaminophen in hepatocytes | PAPS + acetaminophen/paracetamol -> H+ + PAP + sulphate-conjugate-acetaminophen | cytosol | 2.8.2.1 | SULT1A1 | 2088871, 11535246, 9194521, 11215692 Closed in the default model.
efflux of acetaminophen-sulphate into hepatic vein | ATP [cytosol] + H2O [cytosol] + sulphate-conjugate-acetaminophen [cytosol] -> ADP [cytosol] + H+ [cytosol] + Pi [cytosol] + sulphate-conjugate-acetaminophen [extracellular] | several | - | ABCC3 or ABCC4 | 17640958 Closed in the default model.
conjugation of cyclosporine with sulphate for excretion in hepatocytes | PAPS + cyclosporine -> H+ + PAP + cyclosporine-sulphate | cytosol | - | - | 8361996 Closed in the default model.
efflux of cyclosporine-sulphate into bile | ATP [cytosol] + H2O [cytosol] + cyclosporine-sulphate [cytosol] -> ADP [cytosol] + H+ [cytosol] + Pi [cytosol] + cyclosporine-sulphate [extracellular] | several | - | - | 8361996, 8595701, 3276417, 1788988 Closed in the default model.
efflux of cyclosporine-sulphate into hepatic vein | cyclosporine-sulphate [cytosol] -> cyclosporine-sulphate [extracellular] | several | - | - | 8361996, 8595701, 3276417, 1788988 Closed in the default model.
sulphation of thiomethyl-acetaminophen conjugate in hepatocytes | PAPS + thiomethyl-conjugate-acetaminophen -> H+ + PAP + sulphate-conjugate of thiomethyl-acetaminophen | cytosol | - | - | 1026559 Closed in the default model.
efflux of sulphate-thiomethyl-acetaminophen conjugate into hepatic vein | ATP [cytosol] + H2O [cytosol] + sulphate-conjugate of thiomethyl-acetaminophen [cytosol] -> ADP [cytosol] + H+ [cytosol] + Pi [cytosol] + sulphate-conjugate of thiomethyl-acetaminophen [extracellular] | several | - | - | 1026559, 11215692 Closed in the default model.
sulphation of thiomethyl-sulphoxide-conjugate of acetaminophen in hepatocytes | PAPS + thiomethyl-sulphoxide-conjugate-acetaminophen -> H+ + PAP + thiomethyl-sulphoxide-acetaminophen-sulphate | cytosol | - | - | 1026559 Closed in the default model.
efflux of thiomethyl-sulphoxide-acetaminophen-sulphate into hepatic vein | ATP [cytosol] + H2O [cytosol] + thiomethyl-sulphoxide-acetaminophen-sulphate [cytosol] -> ADP [cytosol] + H+ [cytosol] + Pi [cytosol] + thiomethyl-sulphoxide-acetaminophen-sulphate [extracellular] | several | - | - | 1026559, 11215692 Closed in the default model.
oxidation of tacrolimus in hepatocytes | H+ + NADPH + O2 + Tacrolimus -> H2O + NADP+ + 12-HT or M-VI, 12-hydroxy tacrolimus | endoplasmic reticulum | 1.14.13.-, 1.14.14.1 | CYP3A5 or CYP3A4 | 16501005, 12190331, 7536652, 1382896, 17965516 Closed in the default model.
12HTACRitr | 12-HT or M-VI, 12-hydroxy tacrolimus [endoplasmic reticulum] -> 12-HT or M-VI, 12-hydroxy tacrolimus [cytosol] | several | - | - | - Closed in the default model.
efflux of 12-hydroxy tacrolimus into intestinal lumen by ABC transporter | ATP [cytosol] + H2O [cytosol] + 12-HT or M-VI, 12-hydroxy tacrolimus [cytosol] -> ADP [cytosol] + H+ [cytosol] + Pi [cytosol] + 12-HT or M-VI, 12-hydroxy tacrolimus [extracellular] | several | - | - | 12190331 Closed in the default model.
exit of 12-hydroxy tacrolimus into portal blood | 12-HT or M-VI, 12-hydroxy tacrolimus [cytosol] -> 12-HT or M-VI, 12-hydroxy tacrolimus [extracellular] | several | - | - | 12676880, 8732283, 12676880 Closed in the default model.
demethylation of 13-O-desmethyl-tacrolimus to 13,31-O-Didesmethyl-tacrolimus in hepatocytes | H+ + SAH + 13-O-desmethyl tacrolimus, 13-DMT or M-I -> SAM + 13,31-O-Didesmethyl-tacrolimus | endoplasmic reticulum | - | - | 12190331, 7536652, 17965516 Closed in the default model.
13HTACRitr | 13,31-O-Didesmethyl-tacrolimus [endoplasmic reticulum] -> 13,31-O-Didesmethyl-tacrolimus [cytosol] | several | - | - | - Closed in the default model.
efflux of 13,31-O-Didesmethyl-tacrolimus into bile | ATP [cytosol] + H2O [cytosol] + 13,31-O-Didesmethyl-tacrolimus [cytosol] -> ADP [cytosol] + H+ [cytosol] + Pi [cytosol] + 13,31-O-Didesmethyl-tacrolimus [extracellular] | several | - | - | 10348790, 17965516, 12190331, 7534100 Closed in the default model.
exit of 13,31-O-Didesmethyl-tacrolimus into hepatic vein | 13,31-O-Didesmethyl-tacrolimus [cytosol] -> 13,31-O-Didesmethyl-tacrolimus [extracellular] | several | - | - | 10348790, 17965516, 12190331, 7534100 Closed in the default model.
demethylation of 31-O-desmethyl-tacrolimus to 13,31-O-Didesmethyl-tacrolimus in hepatocytes | H+ + SAH + 31-DMT or M-II, 31-O-desmethyl tacrolimus -> SAM + 13,31-O-Didesmethyl-tacrolimus | endoplasmic reticulum | - | - | 12190331, 7536652, 17965516 Closed in the default model.
demthylation of tacrolimus to 13-O-desmethyl tacrolimus in hepatocytes | H+ + SAH + Tacrolimus -> SAM + 13-O-desmethyl tacrolimus, 13-DMT or M-I | endoplasmic reticulum | - | - | 16501005, 12190331, 7536652, 1382896 Closed in the default model.
demthylation of 13-O-desmethyl tacrolimus to 13,15-O-didesmethyl tacrolimus in hepatocytes | H+ + SAH + 13-O-desmethyl tacrolimus, 13-DMT or M-I -> SAM + 13,15-O-didesmethyl tacrolimus | endoplasmic reticulum | - | - | 16501005, 12190331, 7536652, 1382896 Closed in the default model.
1513TACRitr | 13,15-O-didesmethyl tacrolimus [endoplasmic reticulum] -> 13,15-O-didesmethyl tacrolimus [cytosol] | several | - | - | - Closed in the default model.
efflux of 13,15-O-didesmethyl tacrolimus into intestinal lumen by ABC transporter | ATP [cytosol] + H2O [cytosol] + 13,15-O-didesmethyl tacrolimus [cytosol] -> ADP [cytosol] + H+ [cytosol] + Pi [cytosol] + 13,15-O-didesmethyl tacrolimus [extracellular] | several | - | - | 12190331 Closed in the default model.
exit of 13,15-O-didesmethyl tacrolimus into portal blood | 13,15-O-didesmethyl tacrolimus [cytosol] -> 13,15-O-didesmethyl tacrolimus [extracellular] | several | - | - | 12676880, 8732283, 12676880 Closed in the default model.
13DMTitr | 13-O-desmethyl tacrolimus, 13-DMT or M-I [endoplasmic reticulum] -> 13-O-desmethyl tacrolimus, 13-DMT or M-I [cytosol] | several | - | - | - Closed in the default model.
efflux of 13-O-desmethyl tacrolimus into intestinal lumen by ABC transporter | ATP [cytosol] + H2O [cytosol] + 13-O-desmethyl tacrolimus, 13-DMT or M-I [cytosol] -> ADP [cytosol] + H+ [cytosol] + Pi [cytosol] + 13-O-desmethyl tacrolimus, 13-DMT or M-I [extracellular] | several | - | - | 12190331 Closed in the default model.
exit of 13-O-desmethyl tacrolimus into portal blood | 13-O-desmethyl tacrolimus, 13-DMT or M-I [cytosol] -> 13-O-desmethyl tacrolimus, 13-DMT or M-I [extracellular] | several | - | - | 12676880, 8732283, 12676880 Closed in the default model.
oxidation of 4-OH-midazolam to 1,4-Dihydroxy-midazolam in hepatocytes | H+ + NADPH + O2 + 4-OH-midazolam -> H2O + NADP+ + 1,4-Dihydroxy-midazolam | endoplasmic reticulum | 1.14.13.-, 1.14.14.1 | CYP3A5 or CYP3A4 | 8689807, 3196361, 8185679, 18256203, 17635335 Closed in the default model.
14HMDZitr | 1,4-Dihydroxy-midazolam [endoplasmic reticulum] -> 1,4-Dihydroxy-midazolam [cytosol] | several | - | - | - Closed in the default model.
efflux of 1,4-Dihydroxy-midazolam into hepatic vein | 1,4-Dihydroxy-midazolam [cytosol] -> 1,4-Dihydroxy-midazolam [extracellular] | several | - | - | 18256203, 7199324 Closed in the default model.
oxidation of 1-OH-midazolam to 1,4-Dihydroxy-midazolam in hepatocytes | H+ + NADPH + O2 + 1'-OH-midazolam -> H2O + NADP+ + 1,4-Dihydroxy-midazolam | endoplasmic reticulum | 1.14.13.-, 1.14.14.1 | CYP3A5 or CYP3A4 | 8689807, 3196361, 8185679, 18256203, 17635335 Closed in the default model.
demthylation of 15-O-desmethyl tacrolimus to 13,15-O-didesmethyl tacrolimus in hepatocytes | H+ + SAH + 15-DMT or M-III, 15-O-desmethyl tacrolimus -> SAM + 13,15-O-didesmethyl tacrolimus | endoplasmic reticulum | - | - | 12190331, 7536652, 17965516 Closed in the default model.
demethylation of 15-O-desmethyl tacrolimus to 15, 31-O-Didesmethyl-tacrolimus in hepatocytes | H+ + SAH + 15-DMT or M-III, 15-O-desmethyl tacrolimus -> SAM + 15,31-O-Didesmethyl-tacrolimus | endoplasmic reticulum | - | - | 12190331, 7536652, 17965516 Closed in the default model.
1531TACRitr | 15,31-O-Didesmethyl-tacrolimus [endoplasmic reticulum] -> 15,31-O-Didesmethyl-tacrolimus [cytosol] | several | - | - | - Closed in the default model.
efflux of 15, 31-O-Didesmethyl-tacrolimus into bile | ATP [cytosol] + H2O [cytosol] + 15,31-O-Didesmethyl-tacrolimus [cytosol] -> ADP [cytosol] + H+ [cytosol] + Pi [cytosol] + 15,31-O-Didesmethyl-tacrolimus [extracellular] | several | - | - | 10348790, 17965516, 12190331, 7534100 Closed in the default model.
exit of 15, 31-O-Didesmethyl-tacrolimus into hepatic vein | 15,31-O-Didesmethyl-tacrolimus [cytosol] -> 15,31-O-Didesmethyl-tacrolimus [extracellular] | several | - | - | 10348790, 17965516, 12190331, 7534100 Closed in the default model.
demethylation of 31-O-desmethyl tacrolimus to 15, 31-O-Didesmethyl-tacrolimus in hepatocytes | H+ + SAH + 31-DMT or M-II, 31-O-desmethyl tacrolimus -> SAM + 15,31-O-Didesmethyl-tacrolimus | endoplasmic reticulum | - | - | 12190331, 7536652, 17965516 Closed in the default model.
demethylation of tacrolimus to 15-O-desmethyl tacrolimus in hepatocytes | H+ + SAH + Tacrolimus -> SAM + 15-DMT or M-III, 15-O-desmethyl tacrolimus | endoplasmic reticulum | - | - | 16501005, 12190331, 7536652, 1382896 Closed in the default model.
15DMTitr | 15-DMT or M-III, 15-O-desmethyl tacrolimus [endoplasmic reticulum] -> 15-DMT or M-III, 15-O-desmethyl tacrolimus [cytosol] | several | - | - | - Closed in the default model.
efflux of 15-O-desmethyl tacrolimus into intestinal lumen by ABC transporter | ATP [cytosol] + H2O [cytosol] + 15-DMT or M-III, 15-O-desmethyl tacrolimus [cytosol] -> ADP [cytosol] + H+ [cytosol] + Pi [cytosol] + 15-DMT or M-III, 15-O-desmethyl tacrolimus [extracellular] | several | - | - | 12190331 Closed in the default model.
exit of 15-O-desmethyl tacrolimus into portal blood | 15-DMT or M-III, 15-O-desmethyl tacrolimus [cytosol] -> 15-DMT or M-III, 15-O-desmethyl tacrolimus [extracellular] | several | - | - | 12676880, 8732283, 12676880 Closed in the default model.
glucuronidation of 1-OH-midazolam in enterocytes | UDP-glucuronate + 1'-OH-midazolam -> H+ + UDP + 1'-OH-midazolam-glucuronide | endoplasmic reticulum | - | UGT2B4 or UGT2B7 or UGT1A4 | 17998299 Closed in the default model.
1HMDGLUCitr | 1'-OH-midazolam-glucuronide [endoplasmic reticulum] -> 1'-OH-midazolam-glucuronide [cytosol] | several | - | - | - Closed in the default model.
oxidation of midazolam to 1-OH-midazolam in hepatocytes | H+ + NADPH + O2 + Midazolam -> H2O + NADP+ + 1'-OH-midazolam | endoplasmic reticulum | 1.14.13.-, 1.14.14.1 | CYP3A5 or CYP3A4 | 8689807, 3196361, 8185679, 18256203, 17635335 Closed in the default model.
1OHMDZitr | 1'-OH-midazolam [endoplasmic reticulum] -> 1'-OH-midazolam [cytosol] | several | - | - | - Closed in the default model.
efflux of 1-OH-midazolam into portal blood | 1'-OH-midazolam [cytosol] -> 1'-OH-midazolam [extracellular] | several | - | - | 17498391 Closed in the default model.
conversion of 2-hydroxy-atorvastatin-acid to its lactone form in hepatocytes | ATP + 2-hydroxy-atorvastatin-acid / ortho-hydroxy-atorvastatin acid -> AMP + PPi + 2-hydroxy-atorvastatin-lactone / ortho-hydroxy-atorvastatin lactone | cytosol | - | - | 11038166, 14531725, 11950779 Closed in the default model.
conversion of 2-hydroxy-atorvastatin-lactone to its acid form in hepatocytes | H2O + 2-hydroxy-atorvastatin-lactone / ortho-hydroxy-atorvastatin lactone -> H+ + 2-hydroxy-atorvastatin-acid / ortho-hydroxy-atorvastatin acid | cytosol | 3.1.1.2 | PON3 | 11038166, 14531725, 11950779 Closed in the default model.
efflux of 2-hydroxy-atorvastatin-acid into bile | ATP [cytosol] + H2O [cytosol] + 2-hydroxy-atorvastatin-acid / ortho-hydroxy-atorvastatin acid [cytosol] -> ADP [cytosol] + H+ [cytosol] + Pi [cytosol] + 2-hydroxy-atorvastatin-acid / ortho-hydroxy-atorvastatin acid [extracellular] | several | - | ABCC2 or ABCB1 | 17470524, 16258024 Closed in the default model.
uptake of 2-hydroxy-atorvastatin-acid into hepatocytes | HCO3- [cytosol] + 2-hydroxy-atorvastatin-acid / ortho-hydroxy-atorvastatin acid [extracellular] -> HCO3- [extracellular] + 2-hydroxy-atorvastatin-acid / ortho-hydroxy-atorvastatin acid [cytosol] | several | - | SLCO1B1 or SLCO2B1 | - Closed in the default model.
efflux of 2-hydroxy-atorvastatin-acid into portal blood | 2-hydroxy-atorvastatin-acid / ortho-hydroxy-atorvastatin acid [cytosol] -> 2-hydroxy-atorvastatin-acid / ortho-hydroxy-atorvastatin acid [extracellular] | several | - | - | 14531725, 9804052, 12036392, 18720283 Closed in the default model.
efflux of 2-hydroxy-atorvastatin-lactone into bile | ATP [cytosol] + H2O [cytosol] + 2-hydroxy-atorvastatin-lactone / ortho-hydroxy-atorvastatin lactone [cytosol] -> ADP [cytosol] + H+ [cytosol] + Pi [cytosol] + 2-hydroxy-atorvastatin-lactone / ortho-hydroxy-atorvastatin lactone [extracellular] | several | - | ABCC2 or ABCB1 | 17470524, 16258024 Closed in the default model.
uptake of 2-hydroxy-atorvastatin-lactone into hepatocytes | HCO3- [cytosol] + 2-hydroxy-atorvastatin-lactone / ortho-hydroxy-atorvastatin lactone [extracellular] -> HCO3- [extracellular] + 2-hydroxy-atorvastatin-lactone / ortho-hydroxy-atorvastatin lactone [cytosol] | several | - | SLCO1B1 or SLCO2B1 | - Closed in the default model.
efflux of 2-hydroxy-atorvastatin-lactone into portal blood | 2-hydroxy-atorvastatin-lactone / ortho-hydroxy-atorvastatin lactone [cytosol] -> 2-hydroxy-atorvastatin-lactone / ortho-hydroxy-atorvastatin lactone [extracellular] | several | - | - | 14531725, 9804052, 12036392, 18720283 Closed in the default model.
glucuronidation of 2-hydroxy-atorvastatin-acid in hepatocytes | UDP-glucuronate + 2-hydroxy-atorvastatin-acid / ortho-hydroxy-atorvastatin acid -> UDP + 2-hydroxy-atorvastatin-acyl-glucuronide | endoplasmic reticulum | 2.4.1.17 | UGT1A3 or UGT1A4 | 17470524, 16258024 Closed in the default model.
2HATVACIDGLUCitr | 2-hydroxy-atorvastatin-acyl-glucuronide [endoplasmic reticulum] -> 2-hydroxy-atorvastatin-acyl-glucuronide [cytosol] | several | - | - | - Closed in the default model.
efflux of 2-hydroxy-atorvastatin-acyl-glucuronide into bile | ATP [cytosol] + H2O [cytosol] + 2-hydroxy-atorvastatin-acyl-glucuronide [cytosol] -> ADP [cytosol] + H+ [cytosol] + Pi [cytosol] + 2-hydroxy-atorvastatin-acyl-glucuronide [extracellular] | several | - | ABCC2 or ABCB1 | 17470524, 16258024 Closed in the default model.
oxidation of atorvastatin acid to 2-hydroxy-atorvastatin-acid in hepatocytes | H+ + NADPH + O2 + atorvastatin-acid -> H2O + NADP+ + 2-hydroxy-atorvastatin-acid / ortho-hydroxy-atorvastatin acid | endoplasmic reticulum | 1.14.13.-, 1.14.14.1 | CYP3A5 or CYP2C8 or CYP3A4 | 14531725, 9804052, 12036392, 15998357, 16388406, 18720283 Closed in the default model.
2HATVACIDitr | 2-hydroxy-atorvastatin-acid / ortho-hydroxy-atorvastatin acid [endoplasmic reticulum] -> 2-hydroxy-atorvastatin-acid / ortho-hydroxy-atorvastatin acid [cytosol] | several | - | - | - Closed in the default model.
glucuronidation of 2-hydroxy-atorvastatin-lactone in hepatocytes | UDP-glucuronate + 2-hydroxy-atorvastatin-lactone / ortho-hydroxy-atorvastatin lactone -> H+ + UDP + 2-hydroxy-atorvastatin-lactone-glucuronide | endoplasmic reticulum | 2.4.1.17 | UGT1A3 or UGT1A4 | 17470524, 16258024 Closed in the default model.
2HATVLACGLUCitr | 2-hydroxy-atorvastatin-lactone-glucuronide [endoplasmic reticulum] -> 2-hydroxy-atorvastatin-lactone-glucuronide [cytosol] | several | - | - | - Closed in the default model.
efflux of 2-hydroxy-atorvastatin-lactone-glucuronide into bile | ATP [cytosol] + H2O [cytosol] + 2-hydroxy-atorvastatin-lactone-glucuronide [cytosol] -> ADP [cytosol] + H+ [cytosol] + Pi [cytosol] + 2-hydroxy-atorvastatin-lactone-glucuronide [extracellular] | several | - | ABCC2 or ABCB1 | 17470524, 16258024 Closed in the default model.
oxidation of atorvastatin lactone to 2-hydroxy-atorvastatin-lactone in hepatocytes | H+ + NADPH + O2 + atorvastatin-lactone -> H2O + NADP+ + 2-hydroxy-atorvastatin-lactone / ortho-hydroxy-atorvastatin lactone | endoplasmic reticulum | 1.14.13.-, 1.14.14.1 | CYP3A5 or CYP3A4 | 14531725, 9804052, 12036392, 15998357, 16388406, 18720283 Closed in the default model.
demethylation of tacrolimus to 31-O-desmethyl tacrolimus in hepatocytes | H+ + SAH + Tacrolimus -> SAM + 31-DMT or M-II, 31-O-desmethyl tacrolimus | endoplasmic reticulum | - | - | 16501005, 12190331, 7536652, 1382896 Closed in the default model.
31DMTitr | 31-DMT or M-II, 31-O-desmethyl tacrolimus [endoplasmic reticulum] -> 31-DMT or M-II, 31-O-desmethyl tacrolimus [cytosol] | several | - | - | - Closed in the default model.
efflux of 31-O-desmethyl tacrolimus into intestinal lumen by ABC transporter | ATP [cytosol] + H2O [cytosol] + 31-DMT or M-II, 31-O-desmethyl tacrolimus [cytosol] -> ADP [cytosol] + H+ [cytosol] + Pi [cytosol] + 31-DMT or M-II, 31-O-desmethyl tacrolimus [extracellular] | several | - | - | 12190331 Closed in the default model.
exit of 31-O-desmethyl tacrolimus into portal blood | 31-DMT or M-II, 31-O-desmethyl tacrolimus [cytosol] -> 31-DMT or M-II, 31-O-desmethyl tacrolimus [extracellular] | several | - | - | 12676880, 8732283, 12676880 Closed in the default model.
conversion of pravastatin to 3-alpha-5-beta-dihydroxy pravastatin in entercoytes | H+ + 2 NADPH + 2 O2 + pravastatin -> 2 H2O + 2 NADP+ + 3'-alpha,5'beta-dihydroxy-pravastatin / 3'-alpha5'beta6'beta-trihydroxy pravastatin | endoplasmic reticulum | 1.14.13.- | CYP3A4 | 9929499, 1680649, 9804052, 11192473 Closed in the default model.
35DHPVSitr | 3'-alpha,5'beta-dihydroxy-pravastatin / 3'-alpha5'beta6'beta-trihydroxy pravastatin [endoplasmic reticulum] -> 3'-alpha,5'beta-dihydroxy-pravastatin / 3'-alpha5'beta6'beta-trihydroxy pravastatin [cytosol] | several | - | - | - Closed in the default model.
3-alpha-5-beta-dihydroxy pravastatin exit into portal blood | 3'-alpha,5'beta-dihydroxy-pravastatin / 3'-alpha5'beta6'beta-trihydroxy pravastatin [cytosol] -> 3'-alpha,5'beta-dihydroxy-pravastatin / 3'-alpha5'beta6'beta-trihydroxy pravastatin [extracellular] | several | - | - | 11192473 Closed in the default model.
uptake of 3-alpha-5-beta-dihydroxy pravastatin by hepatocytes | HCO3- [cytosol] + 3'-alpha,5'beta-dihydroxy-pravastatin / 3'-alpha5'beta6'beta-trihydroxy pravastatin [extracellular] -> HCO3- [extracellular] + 3'-alpha,5'beta-dihydroxy-pravastatin / 3'-alpha5'beta6'beta-trihydroxy pravastatin [cytosol] | several | - | SLCO1B1 or SLCO2B1 | 17177112 Closed in the default model.
formation of 3,5-dihydrodoil simvastatin | H+ + NADPH + O2 + simvastatin lactone form -> NADP+ + 3',5'-dihydrodiol-simvastatin-lactone form | endoplasmic reticulum | 1.14.13.-, 1.14.14.1 | CYP2D6 or CYP3A5 or CYP2C8 or CYP3A4 | 9321523 Closed in the default model.
35DSMVitr | 3',5'-dihydrodiol-simvastatin-lactone form [endoplasmic reticulum] -> 3',5'-dihydrodiol-simvastatin-lactone form [cytosol] | several | - | - | - Closed in the default model.
efflux of 3,5-dihydrodiol-simvastatin-lactone form into bile | ATP [cytosol] + H2O [cytosol] + 3',5'-dihydrodiol-simvastatin-lactone form [cytosol] -> ADP [cytosol] + H+ [cytosol] + Pi [cytosol] + 3',5'-dihydrodiol-simvastatin-lactone form [extracellular] | several | - | - | - Closed in the default model.
conversion of 3-hydroxy-lovastatin lactone to acid form | H2O + 3''-hydroxy-lovastatin lactone form -> H+ + 3''-hydroxy-lovastatin acid form | cytosol | 3.1.1.2 | PON3 | 1929403 Closed in the default model.
release of 3-hydroxy-lovastatin acid form into bile | ATP [cytosol] + H2O [cytosol] + 3''-hydroxy-lovastatin acid form [cytosol] -> ADP [cytosol] + H+ [cytosol] + Pi [cytosol] + 3''-hydroxy-lovastatin acid form [extracellular] | several | - | - | 1929403 Closed in the default model.
oxidation of pravastatin to 3-hydroxy pravastatin in hepatocytes | H+ + NADPH + O2 + pravastatin -> H2O + NADP+ + 3'-S-hydroxy-pravastatin | endoplasmic reticulum | 1.14.13.-, 1.14.13.30 | CYP3A4 or CYP4F2 or CYP4F3 | 9929499, 1680649, 9804052, 11192473 Closed in the default model.
3HPVSitr | 3'-S-hydroxy-pravastatin [endoplasmic reticulum] -> 3'-S-hydroxy-pravastatin [cytosol] | several | - | - | - Closed in the default model.
efflux of 3-S-hydroxy-pravastatin into bile | ATP [cytosol] + H2O [cytosol] + 3'-S-hydroxy-pravastatin [cytosol] -> ADP [cytosol] + H+ [cytosol] + Pi [cytosol] + 3'-S-hydroxy-pravastatin [extracellular] | several | - | ABCC2 or ABCB11 or ABCG2 | 16714062, 17177112 Closed in the default model.
3-hydroxy pravastatin exit into portal blood | 3'-S-hydroxy-pravastatin [cytosol] <-> 3'-S-hydroxy-pravastatin [extracellular] | several | - | - | 11192473
uptake of 3-hydroxy pravastatin by hepatocytes | HCO3- [cytosol] + 3'-S-hydroxy-pravastatin [extracellular] -> HCO3- [extracellular] + 3'-S-hydroxy-pravastatin [cytosol] | several | - | SLCO1B1 or SLCO2B1 | 17177112 Closed in the default model.
3HPVSCOAhc | ATP + CoA + 3'-S-hydroxy-pravastatin -> AMP + PPi + 3'-S-hydroxy-pravastatin-CoA | cytosol | - | - | -
conversion of 3-hydroxy simvastatin lactone to acid form | H2O + 3'-hydroxy-simvastatin-lactone form -> H+ + 3'-hydroxy-simvastatin-acid form | cytosol | 3.1.1.2 | PON3 | 1976071, 9321523 Closed in the default model.
efflux of 3-hydroxy-simvastatin-acid form into bile | ATP [cytosol] + H2O [cytosol] + 3'-hydroxy-simvastatin-acid form [cytosol] -> ADP [cytosol] + H+ [cytosol] + Pi [cytosol] + 3'-hydroxy-simvastatin-acid form [extracellular] | several | - | - | - Closed in the default model.
acid catalyzed rearrangement of 6-beta-hydroxy-simvastatin to 3-hydroxy simvastatin | 6'-beta-hydroxy simvastatin lactone -> 3'-hydroxy-simvastatin-lactone form | endoplasmic reticulum | 1.14.13.-, 1.14.14.1 | CYP2D6 or CYP3A5 or CYP2C8 or CYP3A4 | 9321523, 9804052, 1976071, 1971563, 15998357, 9217719, 16388406 Closed in the default model.
3HSMVitr | 3'-hydroxy-simvastatin-lactone form [endoplasmic reticulum] -> 3'-hydroxy-simvastatin-lactone form [cytosol] | several | - | - | - Closed in the default model.
isomerization of pravastatin to 3-alpha-iso-pravastatin in hepatocytes | pravastatin -> 3-alpha-iso-pravastatin | cytosol | - | - | 9929499, 1680649, 11192473, 9804052 Closed in the default model.
oxidation of acetaminophen to 3-OH-acetaminophen in hepatocytes | H+ + NADPH + O2 + acetaminophen/paracetamol -> H2O + NADP+ + 3-hydroxy-acetaminophen | endoplasmic reticulum | 1.14.13.- | CYP2E1 or CYP2A6 | 11095574 Closed in the default model.
excretion of 4-beta-OH-gliclazide into bile | ATP [cytosol] + H2O [cytosol] + 4-beta-OH-gliclazide [cytosol] -> ADP [cytosol] + H+ [cytosol] + Pi [cytosol] + 4-beta-OH-gliclazide [extracellular] | several | - | - | 1794262 Closed in the default model.
oxidation of gliclazide to 4-beta-OH-gliclazide in hepatocytes | H+ + NADPH + O2 + Gliclazide -> H2O + NADP+ + 4-beta-OH-gliclazide | endoplasmic reticulum | - | - | 18204476, 1794262, 17517049, 8825191, 3984386 Closed in the default model.
4BHGLZitr | 4-beta-OH-gliclazide [endoplasmic reticulum] -> 4-beta-OH-gliclazide [cytosol] | several | - | - | - Closed in the default model.
excretion of 4-beta-OH-gliclazide into hepatic vein | 4-beta-OH-gliclazide [cytosol] -> 4-beta-OH-gliclazide [extracellular] | several | - | - | 8825191 Closed in the default model.
oxidation of atorvastatin acid to 4-hydroxy-atorvastatin-acid in hepatocytes | H+ + NADPH + O2 + atorvastatin-acid -> H2O + NADP+ + 4-hydroxy-atorvastatin-acid / para-hydroxy-atorvastatin acid | endoplasmic reticulum | 1.14.13.-, 1.14.14.1 | CYP3A5 or CYP2C8 or CYP3A4 | 14531725, 9804052, 12036392, 15998357, 16388406, 18720283 Closed in the default model.
4HATVACIDitr | 4-hydroxy-atorvastatin-acid / para-hydroxy-atorvastatin acid [endoplasmic reticulum] -> 4-hydroxy-atorvastatin-acid / para-hydroxy-atorvastatin acid [cytosol] | several | - | - | - Closed in the default model.
efflux of 4-hydroxy-atorvastatin-acid into bile | ATP [cytosol] + H2O [cytosol] + 4-hydroxy-atorvastatin-acid / para-hydroxy-atorvastatin acid [cytosol] -> ADP [cytosol] + H+ [cytosol] + Pi [cytosol] + 4-hydroxy-atorvastatin-acid / para-hydroxy-atorvastatin acid [extracellular] | several | - | ABCC2 or ABCB1 | 17470524, 16258024 Closed in the default model.
uptake of 4-hydroxy-atorvastatin-acid into hepatocytes | HCO3- [cytosol] + 4-hydroxy-atorvastatin-acid / para-hydroxy-atorvastatin acid [extracellular] -> HCO3- [extracellular] + 4-hydroxy-atorvastatin-acid / para-hydroxy-atorvastatin acid [cytosol] | several | - | SLCO1B1 or SLCO2B1 | - Closed in the default model.
efflux of 4-hydroxy-atorvastatin-acid into portal blood | 4-hydroxy-atorvastatin-acid / para-hydroxy-atorvastatin acid [cytosol] -> 4-hydroxy-atorvastatin-acid / para-hydroxy-atorvastatin acid [extracellular] | several | - | - | 14531725, 9804052, 12036392, 18720283 Closed in the default model.
conversion of 4-hydroxy-atorvastatin-lactone to its acid form in hepatocytes | ATP + 4-hydroxy-atorvastatin-acid / para-hydroxy-atorvastatin acid -> AMP + PPi + 4-hydroxy-atorvastatin-lactone / para-hydroxy-atorvastatin lactone | cytosol | - | - | 11038166, 14531725, 11950779 Closed in the default model.
conversion of 4-hydroxy-atorvastatin-lactone to its acid form in hepatocytes | H2O + 4-hydroxy-atorvastatin-lactone / para-hydroxy-atorvastatin lactone -> H+ + 4-hydroxy-atorvastatin-acid / para-hydroxy-atorvastatin acid | cytosol | 3.1.1.2 | PON3 | 11038166, 14531725, 11950779 Closed in the default model.
efflux of 4-hydroxy-atorvastatin-lactone into bile | ATP [cytosol] + H2O [cytosol] + 4-hydroxy-atorvastatin-lactone / para-hydroxy-atorvastatin lactone [cytosol] -> ADP [cytosol] + H+ [cytosol] + Pi [cytosol] + 4-hydroxy-atorvastatin-lactone / para-hydroxy-atorvastatin lactone [extracellular] | several | - | ABCC2 or ABCB1 | 17470524, 16258024 Closed in the default model.
uptake of 4-hydroxy-atorvastatin-lactone into hepatocytes | HCO3- [cytosol] + 4-hydroxy-atorvastatin-lactone / para-hydroxy-atorvastatin lactone [extracellular] -> HCO3- [extracellular] + 4-hydroxy-atorvastatin-lactone / para-hydroxy-atorvastatin lactone [cytosol] | several | - | SLCO1B1 or SLCO2B1 | - Closed in the default model.
efflux of 4-hydroxy-atorvastatin-lactone into portal blood | 4-hydroxy-atorvastatin-lactone / para-hydroxy-atorvastatin lactone [cytosol] -> 4-hydroxy-atorvastatin-lactone / para-hydroxy-atorvastatin lactone [extracellular] | several | - | - | 14531725, 9804052, 12036392, 18720283 Closed in the default model.
oxidation of atorvastatin lactone to 4-hydroxy-atorvastatin-lactone in hepatocytes | H+ + NADPH + O2 + atorvastatin-lactone -> H2O + NADP+ + 4-hydroxy-atorvastatin-lactone / para-hydroxy-atorvastatin lactone | endoplasmic reticulum | 1.14.13.-, 1.14.14.1 | CYP3A5 or CYP3A4 | 14531725, 9804052, 12036392, 15998357, 16388406, 18720283 Closed in the default model.
4HATVLACitr | 4-hydroxy-atorvastatin-lactone / para-hydroxy-atorvastatin lactone [endoplasmic reticulum] -> 4-hydroxy-atorvastatin-lactone / para-hydroxy-atorvastatin lactone [cytosol] | several | - | - | - Closed in the default model.
efflux of 4-OH-midazolam-glucuronide into hepatic vein | 4-OH-midazolam-glucuronide [cytosol] -> 4-OH-midazolam-glucuronide [extracellular] | several | - | - | 18256203, 7199324 Closed in the default model.